A KEGG organism pathway
Organism: Helicobacter pylori PeCan4 (Prokaryotes > Bacteria > Campylobacterota > Helicobacter)
The steps and any description are KEGG's general ones. This genome's genes are matched to them by orthology.

Reaction sequence 1
Step 1: ADP => dADP. dADP + Thioredoxin disulfide + H2O <=> Thioredoxin + ADP (R02017, EC 1.17.4.1). Catalysed by ribonucleoside-diphosphate reductase alpha chain: HPPC_03395; ribonucleoside-diphosphate reductase beta chain: nrdF (HPPC_05290).
Step 2: dADP <=> dATP. ATP + dADP <=> ADP + dATP (R01137, EC 2.7.4.6). Catalysed by nucleoside-diphosphate kinase: ndk (HPPC_00990).
Step 3: New starting compound: GDP => dGDP. dGDP + Thioredoxin disulfide + H2O <=> GDP + Thioredoxin (R02019, EC 1.17.4.1). Catalysed by ribonucleoside-diphosphate reductase alpha chain: HPPC_03395; ribonucleoside-diphosphate reductase beta chain: nrdF.
Step 4: dGDP <=> dGTP. ATP + dGDP <=> ADP + dGTP (R01857, EC 2.7.4.6). Catalysed by nucleoside-diphosphate kinase: ndk.
Step 5: New starting compound: CDP => dCDP. dCDP + Thioredoxin disulfide + H2O <=> Thioredoxin + CDP (R02024, EC 1.17.4.1). Catalysed by ribonucleoside-diphosphate reductase alpha chain: HPPC_03395; ribonucleoside-diphosphate reductase beta chain: nrdF.
Step 6: dCDP <=> dCTP. ATP + dCDP <=> ADP + dCTP (R02326, EC 2.7.4.6). Catalysed by nucleoside-diphosphate kinase: ndk.
Step 7: New starting compound: UDP <=> dUDP. dUDP + Thioredoxin disulfide + H2O <=> Thioredoxin + UDP (R02018, EC 1.17.4.1). Catalysed by ribonucleoside-diphosphate reductase alpha chain: HPPC_03395; ribonucleoside-diphosphate reductase beta chain: nrdF.
Step 8: dUDP <=> dUTP. ATP + dUDP <=> ADP + dUTP (R02331, EC 2.7.4.6). Catalysed by nucleoside-diphosphate kinase: ndk.

Reaction sequence 2
Step 1: UDP <=> dUDP. Reaction R02018 (HPPC_03395, nrdF), as in step 7 of reaction sequence 1.
Step 2: dUDP <=> dUTP. Reaction R02331 (ndk), as in step 8 of reaction sequence 1.
Step 3: dUTP => dUMP. dUTP + H2O <=> dUMP + Diphosphate (R02100, EC 3.6.1.23). Catalysed by dUTP diphosphatase: dut (HPPC_04370).
Step 4: dUMP => dTMP. 5,10-Methylenetetrahydrofolate + dUMP + NADPH + H+ <=> Tetrahydrofolate + dTMP + NADP+ (R06613, EC 2.1.1.148). Catalysed by thymidylate synthase (FAD): thyX (HPPC_07505).
Step 5: dTMP => dTDP. ATP + dTMP <=> ADP + dTDP (R02094, EC 2.7.4.9). Catalysed by dTMP kinase: tmk (HPPC_07225).
Step 6: dTDP <=> dTTP. ATP + dTDP <=> ADP + dTTP (R02093, EC 2.7.4.6). Catalysed by nucleoside-diphosphate kinase: ndk.

Reaction sequence 3
Step 1: IMP => Xanthosine 5'-phosphate. IMP + NAD+ + H2O <=> Xanthosine 5'-phosphate + NADH + H+ (R01130, EC 1.1.1.205). Catalysed by IMP dehydrogenase: HPPC_04200.
Step 2: Xanthosine 5'-phosphate => GMP. ATP + Xanthosine 5'-phosphate + Ammonia <=> AMP + Diphosphate + GMP (R01230, EC 6.3.5.2). Catalysed by GMP synthase (glutamine-hydrolysing): guaA (HPPC_05060). Alternatively: ATP + Xanthosine 5'-phosphate + L-Glutamine + H2O <=> AMP + Diphosphate + GMP + L-Glutamate (R01231, EC 6.3.5.2). Catalysed by GMP synthase (glutamine-hydrolysing): guaA.
Step 3: GMP <=> GDP. ATP + GMP <=> ADP + GDP (R00332, EC 2.7.4.8). Catalysed by guanylate kinase: gmk (HPPC_01625).
Step 4: GDP <=> GTP. ATP + GDP <=> ADP + GTP (R00330, EC 2.7.4.6). Catalysed by nucleoside-diphosphate kinase: ndk.

Reaction sequence 4
Step 1: UMP <=> UDP. ATP + UMP <=> ADP + UDP (R00158, EC 2.7.4.22). Catalysed by uridylate kinase: pyrH (HPPC_03930).
Step 2: UDP <=> UTP. ATP + UDP <=> ADP + UTP (R00156, EC 2.7.4.6). Catalysed by nucleoside-diphosphate kinase: ndk.
Step 3: UTP => CTP. ATP + UTP + Ammonia <=> ADP + Orthophosphate + CTP (R00571, EC 6.3.4.2). Catalysed by CTP synthase: pyrG (HPPC_01750). Alternatively: ATP + UTP + L-Glutamine + H2O <=> ADP + Orthophosphate + CTP + L-Glutamate (R00573, EC 6.3.4.2). Catalysed by CTP synthase: pyrG.
Step 4: CTP <=> CDP. ATP + CDP <=> ADP + CTP (R00570, EC 2.7.4.6). Catalysed by nucleoside-diphosphate kinase: ndk.

Reaction sequence 5
Step 1: IMP => N6-(1,2-Dicarboxyethyl)-AMP. GTP + IMP + L-Aspartate <=> GDP + Orthophosphate + N6-(1,2-Dicarboxyethyl)-AMP (R01135, EC 6.3.4.4). Catalysed by adenylosuccinate synthase: HPPC_01290.
Step 2: N6-(1,2-Dicarboxyethyl)-AMP => AMP. N6-(1,2-Dicarboxyethyl)-AMP <=> Fumarate + AMP (R01083, EC 4.3.2.2). Catalysed by adenylosuccinate lyase: HPPC_05405.
Step 3: AMP <=> ADP. ATP + AMP <=> 2 ADP (R00127, EC 2.7.4.3). Catalysed by adenylate kinase: adk (HPPC_03115).
Step 4: ADP <=> ATP. ATP + NDP <=> ADP + Nucleoside triphosphate (R00331, EC 2.7.4.6). Catalysed by nucleoside-diphosphate kinase: ndk.

Reaction sequence 6 (genes listed for only part of it)
Step 1: GMP => Guanosine. GMP + H2O <=> Guanosine + Orthophosphate (R01227, EC 3.1.3.5). Catalysed by 5'/3'-nucleotidase: surE (HPPC_04685).
Step 2: Guanosine <=> Guanine. Guanosine + Orthophosphate <=> Guanine + alpha-D-Ribose 1-phosphate (R02147, EC 2.4.2.1). Catalysed by purine-nucleoside phosphorylase: HPPC_05755.
Step 3: Guanine => Xanthine. Reaction R01676. No gene is listed for this step.
Step 4: Xanthine => Urate. Reaction R02103 or R02107. No gene is listed for this step.

Further reactions
IMP => Inosine. IMP + H2O <=> Inosine + Orthophosphate (R01126, EC 3.1.3.5). Catalysed by 5'/3'-nucleotidase: surE.
AMP => Adenosine. AMP + H2O <=> Adenosine + Orthophosphate (R00183, EC 3.1.3.5). Catalysed by 5'/3'-nucleotidase: surE.
Inosine <=> Hypoxanthine. Inosine + Orthophosphate <=> Hypoxanthine + alpha-D-Ribose 1-phosphate (R01863, EC 2.4.2.1). Catalysed by purine-nucleoside phosphorylase: HPPC_05755.
Adenine <=> AMP. AMP + Diphosphate <=> Adenine + 5-Phospho-alpha-D-ribose 1-diphosphate (R00190, EC 2.4.2.7). Catalysed by adenine phosphoribosyltransferase: HPPC_02835.
GMP => IMP. IMP + Ammonia + NADP+ <=> GMP + NADPH + H+ (R01134, EC 1.7.1.7). Catalysed by GMP reductase: HPPC_04325.
dGMP => Deoxyguanosine. dGMP + H2O <=> Deoxyguanosine + Orthophosphate (R01968, EC 3.1.3.5). Catalysed by 5'/3'-nucleotidase: surE.
Deoxyguanosine <=> Guanine. Deoxyguanosine + Orthophosphate <=> Guanine + 2-Deoxy-D-ribose 1-phosphate (R01969, EC 2.4.2.1). Catalysed by purine-nucleoside phosphorylase: HPPC_05755.
Guanine => GMP. GMP + Diphosphate <=> Guanine + 5-Phospho-alpha-D-ribose 1-diphosphate (R01229, EC 2.4.2.22). Catalysed by xanthine phosphoribosyltransferase: HPPC_03725.
dGMP <=> dGDP. ATP + dGMP <=> ADP + dGDP (R02090, EC 2.7.4.8). Catalysed by guanylate kinase: gmk.
UMP => Uridine. UMP + H2O <=> Uridine + Orthophosphate (R00963, EC 3.1.3.5). Catalysed by 5'/3'-nucleotidase: surE.
CMP => Cytidine. CMP + H2O <=> Cytidine + Orthophosphate (R00511, EC 3.1.3.5). Catalysed by 5'/3'-nucleotidase: surE.
dUMP => dUDP. ATP + dUMP <=> ADP + dUDP (R02098, EC 2.7.4.9). Catalysed by dTMP kinase: tmk.
dUMP => Deoxyuridine. dUMP + H2O <=> Deoxyuridine + Orthophosphate (R02102, EC 3.1.3.5). Catalysed by 5'/3'-nucleotidase: surE.
dCMP => Deoxycytidine. dCMP + H2O <=> Deoxycytidine + Orthophosphate (R01664, EC 3.1.3.5). Catalysed by 5'/3'-nucleotidase: surE.
dCTP => dUTP. dCTP + H2O <=> dUTP + Ammonia (R02325, EC 3.5.4.13). Catalysed by dCTP deaminase: dcd (HPPC_05255).
dTMP => Thymidine. dTMP + H2O <=> Thymidine + Orthophosphate (R01569, EC 3.1.3.5). Catalysed by 5'/3'-nucleotidase: surE.
dTTP => dTMP. dTTP + H2O <=> dTMP + Diphosphate (R11323, EC 3.6.1.-). Catalysed by nucleoside triphosphate pyrophosphatase: HPPC_06075.
Adenosine <=> Adenine. Adenosine + Orthophosphate <=> Adenine + alpha-D-Ribose 1-phosphate (R01561, EC 2.4.2.1). Catalysed by purine-nucleoside phosphorylase: HPPC_05755.
Xanthine => Xanthosine 5'-phosphate. Xanthosine 5'-phosphate + Diphosphate <=> Xanthine + 5-Phospho-alpha-D-ribose 1-diphosphate (R02142, EC 2.4.2.22). Catalysed by xanthine phosphoribosyltransferase: HPPC_03725.
Xanthosine 5'-phosphate => Xanthosine. Xanthosine 5'-phosphate + H2O <=> Xanthosine + Orthophosphate (R02719, EC 3.1.3.5). Catalysed by 5'/3'-nucleotidase: surE.
Xanthosine <=> Xanthine. Xanthosine + Orthophosphate <=> Xanthine + alpha-D-Ribose 1-phosphate (R02297, EC 2.4.2.1). Catalysed by purine-nucleoside phosphorylase: HPPC_05755.
UTP => UMP. UTP + H2O <=> UMP + Diphosphate (R00662, EC 3.6.1.-). Catalysed by nucleoside triphosphate pyrophosphatase: HPPC_06075.
CTP => CMP. CTP + H2O <=> CMP + Diphosphate (R00515, EC 3.6.1.-). Catalysed by nucleoside triphosphate pyrophosphatase: HPPC_06075.
dIDP <=> dITP. ATP + dIDP <=> ADP + dITP (R03530, EC 2.7.4.6). Catalysed by nucleoside-diphosphate kinase: ndk.
2'-Deoxyinosine 5'-phosphate => Deoxyinosine. 2'-Deoxyinosine 5'-phosphate + H2O <=> Deoxyinosine + Orthophosphate (R12958, EC 3.1.3.5). Catalysed by 5'/3'-nucleotidase: surE.
Deoxyinosine <=> Hypoxanthine. Deoxyinosine + Orthophosphate <=> Hypoxanthine + 2-Deoxy-D-ribose 1-phosphate (R02748, EC 2.4.2.1). Catalysed by purine-nucleoside phosphorylase: HPPC_05755.
IDP <=> ITP. ATP + IDP <=> ADP + ITP (R00722, EC 2.7.4.6). Catalysed by nucleoside-diphosphate kinase: ndk.
dAMP <=> dADP. ATP + dAMP <=> ADP + dADP (R01547, EC 2.7.4.3). Catalysed by adenylate kinase: adk.
dAMP => Deoxyadenosine. dAMP + H2O <=> Deoxyadenosine + Orthophosphate (R02088, EC 3.1.3.5). Catalysed by 5'/3'-nucleotidase: surE.
Deoxyadenosine <=> Adenine. Deoxyadenosine + Orthophosphate <=> Adenine + 2-Deoxy-D-ribose 1-phosphate (R02557, EC 2.4.2.1). Catalysed by purine-nucleoside phosphorylase: HPPC_05755.

This pathway is Nucleotide metabolism - Helicobacter pylori PeCan4.
KEGG pathway hpc01232
Class: Pathway map

Modules complete in this genome
Adenine ribonucleotide biosynthesis, IMP => ADP,ATP (M00049)
Guanine ribonucleotide biosynthesis, IMP => GDP,GTP (M00050)
Pyrimidine ribonucleotide biosynthesis, UMP => UDP/UTP,CDP/CTP (M00052)
Deoxyribonucleotide biosynthesis, ADP/GDP/CDP/UDP => dATP/dGTP/dCTP/dUTP (M00053)
Pyrimidine deoxyribonucleotide biosynthesis, UDP => dTTP (M00938)
